Glycine, serine, alanine, and threonine metabolism in Streptococcus oralis SK304
Subsystem of AGORA2 Streptococcus oralis SK304, a genome-scale metabolic model of Streptococcus oralis SK304, version 2.01. It holds 11 reactions and 12 genes.

1. aspartate kinase, irreversible (ASPKi)
   L-aspartate + ATP => 4-Phospho-L-aspartate + ADP  (cytosol)
   Genes: 1161421.3.384.peg

2. aspartate-semialdehyde dehydrogenase (ASAD), EC 1.2.1.11
   L-Aspartate 4-semialdehyde + Nicotinamide adenine dinucleotide phosphate + hydrogenphosphate <=> 4-Phospho-L-aspartate + proton + Nicotinamide adenine dinucleotide phosphate - reduced  (cytosol)
   Genes: 1161421.3.1387_2.peg

3. choline dehydrogenase (CHOLD), EC 1.1.1.-, 1.1.1.1
   Choline + Nicotinamide adenine dinucleotide => betaine aldehyde + proton + Nicotinamide adenine dinucleotide - reduced  (cytosol)
   Genes: HMPREF1125_RS06855 or HMPREF1125_RS08260

4. glycine cleavage complex (GCCb), EC 2.1.2.10
   S-Aminomethyldihydrolipoylprotein + 5,6,7,8-Tetrahydrofolate => Dihydrolipolprotein + 5,10-Methylenetetrahydrofolate + Ammonium  (cytosol)
   Genes: WP_000717488.1 or HMPREF1125_RS05470

5. Glycine Hydroxymethyltransferase, Reversible (GHMT2r), EC 2.1.2.1
   L-serine + 5,6,7,8-Tetrahydrofolate <=> Glycine + Water + 5,10-Methylenetetrahydrofolate  (cytosol)
   Genes: 1161421.3.1378.peg

6. homoserine dehydrogenase (NADH) (HSDx), EC 1.1.1.3
   L-homoserine + Nicotinamide adenine dinucleotide <=> L-Aspartate 4-semialdehyde + proton + Nicotinamide adenine dinucleotide - reduced  (cytosol)
   Genes: 1161421.3.1067.peg

7. homoserine dehydrogenase (NADPH) (HSDy), EC 1.1.1.3
   L-homoserine + Nicotinamide adenine dinucleotide phosphate <=> L-Aspartate 4-semialdehyde + proton + Nicotinamide adenine dinucleotide phosphate - reduced  (cytosol)
   Genes: 1161421.3.1067.peg

8. homoserine kinase (HSK), EC 2.7.1.39
   ATP + L-homoserine => ADP + proton + O-phosphonato-L-homoserine(2-)  (cytosol)
   Genes: 1161421.3.1068_6.peg

9. Threonine Synthase (THRS), EC 4.2.3.1
   Water + O-phosphonato-L-homoserine(2-) => hydrogenphosphate + L-threonine  (cytosol)
   Genes: 1161421.3.1653.peg

10. L-Threonine Deaminase (THRD_L), EC 4.3.1.19
   L-threonine => 2-Oxobutanoate + Ammonium  (cytosol)
   Genes: 1161421.3.457_1.peg

11. Phosphoserine Phosphatase (L-Serine) (PSP_L), EC 3.1.3.3
   Water + O-Phospho-L-serine => hydrogenphosphate + L-serine  (cytosol)
   Genes: 1161421.3.1297_4.peg